Pathway: Glycine, serine and threonine metabolism - Bifidobacterium breve JCM 7017
KEGG pathway bbrj00260
Organism: Bifidobacterium breve JCM 7017 (Prokaryotes > Bacteria > Actinomycetota > Bifidobacterium)
Projected from a reference pathway through KEGG orthologs, so not all of it need apply to this organism.
Class: Metabolism > Amino acid metabolism

[Threonine biosynthesis, aspartate => homoserine => threonine (module M00018, complete in this genome)]
1. L-Aspartate => 4-Phospho-L-aspartate. ATP + L-Aspartate <=> ADP + 4-Phospho-L-aspartate (R00480, EC 2.7.2.4). Catalysed by aspartate kinase: B7017_0163.
2. 4-Phospho-L-aspartate => L-Aspartate 4-semialdehyde. L-Aspartate 4-semialdehyde + Orthophosphate + NADP+ <=> 4-Phospho-L-aspartate + NADPH + H+ (R02291, EC 1.2.1.11). Catalysed by aspartate-semialdehyde dehydrogenase: B7017_0165.
3. L-Aspartate 4-semialdehyde <=> L-Homoserine. L-Homoserine + NAD+ <=> L-Aspartate 4-semialdehyde + NADH + H+ (R01773, EC 1.1.1.3). Catalysed by homoserine dehydrogenase: B7017_1946. Alternatively: L-Homoserine + NADP+ <=> L-Aspartate 4-semialdehyde + NADPH + H+ (R01775, EC 1.1.1.3). Catalysed by homoserine dehydrogenase: B7017_1946.
4. L-Homoserine => O-Phospho-L-homoserine. ATP + L-Homoserine <=> ADP + O-Phospho-L-homoserine (R01771, EC 2.7.1.39). Catalysed by homoserine kinase: B7017_1945.
5. O-Phospho-L-homoserine => L-Threonine. O-Phospho-L-homoserine + H2O <=> L-Threonine + Orthophosphate (R01466, EC 4.2.3.1). Catalysed by threonine synthase: B7017_0681.

[Serine biosynthesis, glycerate-3P => serine (module M00020, complete in this genome)]
1. 3-Phospho-D-glycerate <=> 3-Phosphonooxypyruvate. 3-Phospho-D-glycerate + NAD+ <=> 3-Phosphonooxypyruvate + NADH + H+ (R01513, EC 1.1.1.95). Catalysed by D-3-phosphoglycerate dehydrogenase / 2-oxoglutarate reductase: B7017_1239.
2. 3-Phosphonooxypyruvate <=> O-Phospho-L-serine. O-Phospho-L-serine + 2-Oxoglutarate <=> 3-Phosphonooxypyruvate + L-Glutamate (R04173, EC 2.6.1.52). Catalysed by phosphoserine aminotransferase: B7017_1765.
3. O-Phospho-L-serine => L-Serine. O-Phospho-L-serine + H2O <=> L-Serine + Orthophosphate (R00582, EC 3.1.3.3). Catalysed by phosphoserine phosphatase: B7017_1595, B7017_1713.

[Further reactions]
- L-Serine => Pyruvate. L-Serine <=> Pyruvate + Ammonia (R00220, EC 4.3.1.17, 4.3.1.19). Catalysed by L-serine dehydratase: B7017_0696; threonine dehydratase: B7017_2067.
- L-Serine + L-Homocysteine => L-Cystathionine. L-Serine + L-Homocysteine <=> L-Cystathionine + H2O (R01290, EC 4.2.1.22). Catalysed by cystathionine beta-synthase: B7017_0491.
- Dihydrolipoylprotein => Lipoylprotein. Dihydrolipoylprotein + NAD+ <=> Lipoylprotein + NADH + H+ (R03815, EC 1.8.1.4). Catalysed by dihydrolipoyl dehydrogenase: B7017_0634.
- L-Threonine <=> Glycine. L-Threonine <=> Glycine + Acetaldehyde (R00751, EC 4.1.2.48). Catalysed by threonine aldolase: B7017_0553.
- Glycine <=> L-Allothreonine. L-Allothreonine <=> Glycine + Acetaldehyde (R06171, EC 4.1.2.48). Catalysed by threonine aldolase: B7017_0553.
- L-Threonine => 2-Oxobutanoate. L-Threonine <=> 2-Oxobutanoate + Ammonia (R00996, EC 4.3.1.19). Catalysed by threonine dehydratase: B7017_2067.
- L-Serine => L-Cysteine. L-Serine + Hydrogen sulfide <=> L-Cysteine + H2O (R00891, EC 4.2.1.22). Catalysed by cystathionine beta-synthase: B7017_0491.
- L-Serine => L-Tryptophan. L-Serine + Indoleglycerol phosphate <=> L-Tryptophan + D-Glyceraldehyde 3-phosphate + H2O (R02722, EC 4.2.1.20). Catalysed by tryptophan synthase alpha chain: B7017_0946; tryptophan synthase beta chain: B7017_0945.
- D-Glycerate => 2-Phospho-D-glycerate. D-Glycerate + ATP <=> 2-Phospho-D-glycerate + ADP (R08572, EC 2.7.1.165). Catalysed by glycerate 2-kinase: B7017_1198.
- 2-Phospho-D-glycerate <=> 3-Phospho-D-glycerate (R01518, EC 5.4.2.11). Catalysed by 2,3-bisphosphoglycerate-dependent phosphoglycerate mutase: B7017_1105, B7017_1769.

[Other genes on the map]
- B7017_0436: Glycine cleavage system H protein [K02437]

[Modules complete in this genome]
- Serine biosynthesis, glycerate-3P => serine (M00020)
- Threonine biosynthesis, aspartate => homoserine => threonine (M00018)
